EMBL GEMs Clostridium saccharoperbutylacetonicum N1 4 HMT: Glucan Metabolism
Organism: Clostridium saccharoperbutylacetonicum N1 4 HMT
5 reactions and 4 genes.
The model file names no subsystems; reactions are grouped by the subsystem or pathway that their identifiers have in BiGG, VMH, KEGG or MetaCyc, so a group may be only a fragment of its pathway.

reaction | equation | compartment | EC | gene rule | PMID
Glucan hydrolysis by beta-1,4- and beta-1,3 glucosidase | 3 H2O + Beta-1,3/1,4-glucan (Barley, n=4, Glc beta1->3,4 Glc) => 4 D-Glucose | cytosol | - | WP_015390414.1 or WP_015394356.1 or WP_015394934.1 | -
Glucan hydrolysis by beta-1,4- and beta-1,3 glucosidase | 5 H2O + Beta-1,3/1,4-glucan (Barley, n=6, Glc beta1->3,4 Glc) => 6 D-Glucose | cytosol | - | WP_015390414.1 or WP_015394356.1 or WP_015394934.1 | -
Glucan hydrolysis by beta-1,4- and beta-1,3 glucosidase | 249 H2O + Beta-1,3/1,4-glucan (Barley, n=1500, Glc beta1->3,4 Glc) => 250 Beta-1,3/1,4-glucan (Barley, n=6, Glc beta1->3,4 Glc) | extracellular space | - | WP_015391947.1 | -
Glucan hydrolysis by beta-1,4- and beta-1,3 glucosidase | 309 H2O + Beta-1,3/1,4-glucan (Barley, n=1500, Glc beta1->3,4 Glc) => 180 Beta-1,3/1,4-glucan (Barley, n=4, Glc beta1->3,4 Glc) + 130 Beta-1,3/1,4-glucan (Barley, n=6, Glc beta1->3,4 Glc) | extracellular space | - | WP_015391947.1 | -
Glucan hydrolysis by beta-1,4- and beta-1,3 glucosidase | 374 H2O + Beta-1,3/1,4-glucan (Barley, n=1500, Glc beta1->3,4 Glc) => 375 Beta-1,3/1,4-glucan (Barley, n=4, Glc beta1->3,4 Glc) | extracellular space | - | WP_015391947.1 | -

Genes: WP_015390414.1, WP_015394356.1, WP_015394934.1, WP_015391947.1